# Arginine and proline metabolism - Pteropus vampyrus (Indian flying fox)
KEGG pathway pgig00330
Organism: Pteropus vampyrus (Indian flying fox) (Eukaryotes > Animals > Mammals > Chiroptera)
The steps and any description are KEGG's general ones. This genome's genes are matched to them by orthology.
Class: Metabolism > Amino acid metabolism

Proline metabolism (module M00972, complete in this genome)
1. L-Ornithine <=> L-Glutamate 5-semialdehyde. L-Ornithine + 2-Oxoglutarate <=> L-Glutamate 5-semialdehyde + L-Glutamate (R00667, EC 2.6.1.13). Catalysed by ornithine--oxo-acid transaminase: OAT (120608830).
2. L-Glutamate 5-semialdehyde <=> (S)-1-Pyrroline-5-carboxylate. L-Glutamate 5-semialdehyde <=> (S)-1-Pyrroline-5-carboxylate + H2O (R03314). Non-enzymatic.
3. (S)-1-Pyrroline-5-carboxylate <=> L-Proline. L-Proline + NAD+ <=> (S)-1-Pyrroline-5-carboxylate + NADH + H+ (R01248, EC 1.5.1.2). Catalysed by pyrroline-5-carboxylate reductase: PYCR3 (120588789), PYCR1 (120600033), PYCR2 (120619122). Alternatively: L-Proline + NADP+ <=> (S)-1-Pyrroline-5-carboxylate + NADPH + H+ (R01251, EC 1.5.1.2). Catalysed by pyrroline-5-carboxylate reductase: PYCR3, PYCR1, PYCR2.
4. L-Proline => (S)-1-Pyrroline-5-carboxylate. L-Proline + Quinone <=> (S)-1-Pyrroline-5-carboxylate + Hydroquinone (R01253, EC 1.5.5.2). Catalysed by proline dehydrogenase: 120610491.

Creatine pathway (module M00047, complete in this genome)
1. L-Arginine <=> Guanidinoacetate. L-Arginine + Glycine <=> L-Ornithine + Guanidinoacetate (R00565, EC 2.1.4.1). Catalysed by glycine amidinotransferase: GATM (120622690).
2. Guanidinoacetate => Creatine. S-Adenosyl-L-methionine + Guanidinoacetate <=> S-Adenosyl-L-homocysteine + Creatine (R01883, EC 2.1.1.2). Catalysed by guanidinoacetate N-methyltransferase: GAMT (120583688).
3. Creatine => Phosphocreatine. ATP + Creatine <=> ADP + Phosphocreatine (R01881, EC 2.7.3.2). Catalysed by creatine kinase: CKMT2 (120612492), CKB (120619733), 120622721; creatine kinase M-type: CKM (120605290).
4. Phosphocreatine => Creatinine. Phosphocreatine <=> Creatinine + Orthophosphate (R07420). Non-enzymatic.

Proline biosynthesis, glutamate => proline (module M00015, complete in this genome)
1. L-Glutamate => L-Glutamyl 5-phosphate. ATP + L-Glutamate <=> ADP + L-Glutamyl 5-phosphate (R00239, EC 2.7.2.11). Catalysed by delta-1-pyrroline-5-carboxylate synthetase: ALDH18A1 (120609270).
2. L-Glutamyl 5-phosphate => L-Glutamate 5-semialdehyde. L-Glutamate 5-semialdehyde + Orthophosphate + NADP+ <=> L-Glutamyl 5-phosphate + NADPH + H+ (R03313, EC 1.2.1.41). Catalysed by delta-1-pyrroline-5-carboxylate synthetase: ALDH18A1.
3. L-Glutamate 5-semialdehyde <=> (S)-1-Pyrroline-5-carboxylate. L-Glutamate 5-semialdehyde <=> (S)-1-Pyrroline-5-carboxylate + H2O (R03314). Non-enzymatic.
4. (S)-1-Pyrroline-5-carboxylate <=> L-Proline. Reaction R01251 (PYCR3, PYCR1, PYCR2), as in step 3 of module M00972.

Polyamine biosynthesis, arginine => ornithine => putrescine (module M00134, complete in this genome)
1. L-Arginine => L-Ornithine. L-Arginine + H2O <=> L-Ornithine + Urea (R00551, EC 3.5.3.1). Catalysed by arginase: ARG1 (120592327), ARG2 (120612765).
2. L-Ornithine => Putrescine. L-Ornithine <=> Putrescine + CO2 (R00670, EC 4.1.1.17). Catalysed by ornithine decarboxylase: ODC1 (120621966).

GABA biosynthesis, eukaryotes, putrescine => GABA (module M00135, complete in this genome)
1. Putrescine => N-Acetylputrescine. Reaction R01156. No gene is listed for this step.
2. N-Acetylputrescine => N4-Acetylaminobutanal. N-Acetylputrescine + H2O + Oxygen <=> N4-Acetylaminobutanal + Ammonia + Hydrogen peroxide (R04025, EC 1.4.3.4). Catalysed by monoamine oxidase: MAOA (120593657), MAOB (120593685).
3. N4-Acetylaminobutanal => 4-Acetamidobutanoate. N4-Acetylaminobutanal + NAD+ + H2O <=> 4-Acetamidobutanoate + NADH + H+ (R05050, EC 1.2.1.3). Catalysed by aldehyde dehydrogenase (NAD+): ALDH3A2 (120589829), ALDH1B1 (120597633), ALDH16A1 (120615552), ALDH2 (120616102); aldehyde dehydrogenase family 9 member A1: ALDH9A1 (120617722); aldehyde dehydrogenase family 7 member A1: ALDH7A1 (120590904).
4. 4-Acetamidobutanoate => 4-Aminobutanoate. Reaction R01987. No gene is listed for this step.

Polyamine biosynthesis, arginine => agmatine => putrescine => spermidine (module M00133, partly present)
1. L-Arginine => Agmatine. L-Arginine <=> Agmatine + CO2 (R00566, EC 4.1.1.19). Catalysed by arginine decarboxylase: AZIN2 (120582028).
2. Agmatine => Putrescine. Reaction R01157. No gene is listed for this step.
3. New starting compound: S-Adenosyl-L-methionine => S-Adenosylmethioninamine. S-Adenosyl-L-methionine + H+ <=> S-Adenosylmethioninamine + CO2 (R00178, EC 4.1.1.50). Catalysed by S-adenosylmethionine decarboxylase: AMD1 (120608536).
4. S-Adenosylmethioninamine + Putrescine => Spermidine. S-Adenosylmethioninamine + Putrescine <=> 5'-Methylthioadenosine + Spermidine (R01920, EC 2.5.1.16). Catalysed by spermidine synthase: SRM (120585829).

Further reactions
- L-Glutamate 5-semialdehyde => L-Glutamate. L-Glutamate 5-semialdehyde + NADP+ + H2O <=> L-Glutamate + NADPH + H+ (R13148, EC 1.2.1.88). Catalysed by 1-pyrroline-5-carboxylate dehydrogenase: ALDH4A1 (120585741).
- L-Arginine => N(omega)-Hydroxyarginine. L-Arginine + Oxygen + NADPH + H+ <=> N(omega)-Hydroxyarginine + NADP+ + H2O (R00558, EC 1.14.13.39). Catalysed by nitric-oxide synthase, brain: NOS1 (120606760); nitric-oxide synthase, inducible: NOS2 (120620943); nitric-oxide synthase, endothelial: NOS3 (120601518).
- N(omega)-Hydroxyarginine => Nitric oxide. NADPH + 2 N(omega)-Hydroxyarginine + 2 Oxygen + H+ <=> NADP+ + 2 Nitric oxide + 2 L-Citrulline + 2 H2O (R00111, EC 1.14.13.39). Catalysed by nitric-oxide synthase, brain: NOS1; nitric-oxide synthase, inducible: NOS2; nitric-oxide synthase, endothelial: NOS3.
- 4-Guanidinobutanoate <=> 4-Aminobutanoate. 4-Guanidinobutanoate + H2O <=> 4-Aminobutanoate + Urea (R01990, EC 3.5.3.7). Catalysed by taurocyamine/4-guanidinobutanoate/3-guanidinopropanoate hydrolase: AGMAT (120585779).
- 4-Aminobutanoate => 4-Guanidinobutanoate. L-Arginine + 4-Aminobutanoate <=> L-Ornithine + 4-Guanidinobutanoate (R01989, EC 2.1.4.1). Catalysed by glycine amidinotransferase: GATM.
- 4-Aminobutanoate <=> Homocarnosine. ATP + L-Histidine + 4-Aminobutanoate <=> ADP + Orthophosphate + Homocarnosine (R01991, EC 6.3.2.11). Catalysed by carnosine synthase: CARNS1 (120584752).
- 4-Aminobutanoate => Homocarnosine. Homocarnosine + H2O <=> 4-Aminobutanoate + L-Histidine (R01992, EC 3.4.13.18, 3.4.13.20). Catalysed by beta-Ala-His dipeptidase: CNDP1 (120583410); cytosolic nonspecific dipeptidase: CNDP2 (120584024).
- Putrescine => 4-Aminobutyraldehyde. Putrescine + Oxygen + H2O <=> 4-Aminobutyraldehyde + Ammonia + Hydrogen peroxide (R01151, EC 1.4.3.22). Catalysed by diamine oxidase: AOC1 (120601491).
- 4-Aminobutyraldehyde => 4-Aminobutanoate. 4-Aminobutyraldehyde + NADP+ + H2O <=> 4-Aminobutanoate + NADPH + H+ (R01986, EC 1.2.1.3). Catalysed by aldehyde dehydrogenase (NAD+): ALDH3A2, ALDH1B1, ALDH16A1, ALDH2; aldehyde dehydrogenase family 9 member A1: ALDH9A1; aldehyde dehydrogenase family 7 member A1: ALDH7A1.
- 4-Aminobutyraldehyde => 4-Aminobutanoate. 4-Aminobutyraldehyde + NAD+ + H2O <=> 4-Aminobutanoate + NADH + H+ (R02549, EC 1.2.1.3). Catalysed by aldehyde dehydrogenase (NAD+): ALDH3A2, ALDH1B1, ALDH16A1, ALDH2; aldehyde dehydrogenase family 9 member A1: ALDH9A1; aldehyde dehydrogenase family 7 member A1: ALDH7A1.
- Putrescine => N-Acetylputrescine. Acetyl-CoA + Putrescine <=> CoA + N-Acetylputrescine (R01154, EC 2.3.1.57). Catalysed by diamine N-acetyltransferase: SAT2 (120589676), SAT1 (120594254).
- S-Adenosylmethioninamine + Spermidine => Spermine. S-Adenosylmethioninamine + Spermidine <=> 5'-Methylthioadenosine + Spermine (R02869, EC 2.5.1.22). Catalysed by spermine synthase: SMS (120594270).
- Spermine => Spermidine. Spermine + Oxygen + H2O <=> Spermidine + 3-Aminopropanal + Hydrogen peroxide (R09076, EC 1.5.3.16). Catalysed by spermine oxidase: SMOX (120603430).
- L-Glutamate 5-semialdehyde => L-Glutamate. L-Glutamate 5-semialdehyde + NAD+ + H2O <=> L-Glutamate + NADH + H+ (R00245, EC 1.2.1.88). Catalysed by 1-pyrroline-5-carboxylate dehydrogenase: ALDH4A1.
- (S)-1-Pyrroline-5-carboxylate => L-Glutamate. (S)-1-Pyrroline-5-carboxylate + NAD+ + 2 H2O <=> L-Glutamate + NADH + H+ (R00707, EC 1.2.1.88). Catalysed by 1-pyrroline-5-carboxylate dehydrogenase: ALDH4A1.
- L-Proline => Hydroxyproline. L-Proline + 2-Oxoglutarate + Oxygen <=> Hydroxyproline + Succinate + CO2 (R01252, EC 1.14.11.2). Catalysed by prolyl 4-hydroxylase: P4HA3 (120590340), P4HA1 (120609523), P4HA2 (120616523).
- Hydroxyproline => L-1-Pyrroline-3-hydroxy-5-carboxylate. Hydroxyproline + Quinone <=> L-1-Pyrroline-3-hydroxy-5-carboxylate + Hydroquinone (R03295, EC 1.5.5.3). Catalysed by hydroxyproline dehydrogenase: PRODH2 (120592449).
- L-1-Pyrroline-3-hydroxy-5-carboxylate => Hydroxyproline. Hydroxyproline + NAD+ <=> L-1-Pyrroline-3-hydroxy-5-carboxylate + NADH + H+ (R03291, EC 1.5.1.2). Catalysed by pyrroline-5-carboxylate reductase: PYCR3, PYCR1, PYCR2.
- L-1-Pyrroline-3-hydroxy-5-carboxylate => Hydroxyproline. Hydroxyproline + NADP+ <=> L-1-Pyrroline-3-hydroxy-5-carboxylate + NADPH + H+ (R03293, EC 1.5.1.2). Catalysed by pyrroline-5-carboxylate reductase: PYCR3, PYCR1, PYCR2.
- L-4-Hydroxyglutamate semialdehyde => L-erythro-4-Hydroxyglutamate. L-erythro-4-Hydroxyglutamate + NADH + H+ <=> L-4-Hydroxyglutamate semialdehyde + NAD+ + H2O (R05051, EC 1.2.1.88). Catalysed by 1-pyrroline-5-carboxylate dehydrogenase: ALDH4A1.
- L-erythro-4-Hydroxyglutamate => (4R)-4-Hydroxy-2-oxoglutarate. L-erythro-4-Hydroxyglutamate + 2-Oxoglutarate <=> (4R)-4-Hydroxy-2-oxoglutarate + L-Glutamate (R05052, EC 2.6.1.1). Catalysed by aspartate aminotransferase, cytoplasmic: GOT1L1 (120595601), GOT1 (120609222); aspartate aminotransferase, mitochondrial: GOT2 (120623009).
- (4R)-4-Hydroxy-2-oxoglutarate => Glyoxylate + Pyruvate. (4R)-4-Hydroxy-2-oxoglutarate <=> Pyruvate + Glyoxylate (R00471, EC 4.1.3.16). Catalysed by 4-hydroxy-2-oxoglutarate aldolase: HOGA1 (120609240).
- L-1-Pyrroline-3-hydroxy-5-carboxylate => L-erythro-4-Hydroxyglutamate. L-1-Pyrroline-3-hydroxy-5-carboxylate + NAD+ + 2 H2O <=> L-erythro-4-Hydroxyglutamate + NADH + H+ (R04444, EC 1.2.1.88). Catalysed by 1-pyrroline-5-carboxylate dehydrogenase: ALDH4A1.
- L-1-Pyrroline-3-hydroxy-5-carboxylate => L-erythro-4-Hydroxyglutamate. L-1-Pyrroline-3-hydroxy-5-carboxylate + NADP+ + 2 H2O <=> L-erythro-4-Hydroxyglutamate + NADPH + H+ (R04445, EC 1.2.1.88). Catalysed by 1-pyrroline-5-carboxylate dehydrogenase: ALDH4A1.
- D-Proline => 1-Pyrroline-2-carboxylate. D-Proline + Oxygen <=> 1-Pyrroline-2-carboxylate + Hydrogen peroxide (R02894, EC 1.4.3.3). Catalysed by D-amino-acid oxidase: DAO (120601910).
- Peptide => L-Proline. Peptide + H2O <=> L-Proline + Peptide (R00135, EC 3.4.11.5). Catalysed by cytosol aminopeptidase: LAP3 (120582802).
- trans-3-Hydroxy-L-proline => 1-Pyrroline-2-carboxylate. trans-3-Hydroxy-L-proline <=> 1-Pyrroline-2-carboxylate + H2O (R04374, EC 4.2.1.77). Catalysed by trans-L-3-hydroxyproline dehydratase: L3HYPDH (120603566).

Modules complete in this genome
- Polyamine biosynthesis, arginine => ornithine => putrescine (M00134)
- GABA biosynthesis, eukaryotes, putrescine => GABA (M00135)
- Creatine pathway (M00047)
- Proline biosynthesis, glutamate => proline (M00015)
- Proline degradation, proline => glutamate (M00970)
- Proline metabolism (M00972)
